One subsystem of Path2Models BMID000000140767, a genome-scale metabolic model of Methylobacterium radiotolerans (strain ATCC 27329 / DSM 1819 / JCM 2831): 13 reactions and 16 genes.
The model assigns no subsystems; reactions are grouped by the KEGG pathway of their KEGG reaction, so a group may be only a fragment of its pathway. Arrows are two-way because the pipeline did not curate directions.

reaction | equation | compartment | EC | gene rule | PMID
4-aminobutanal:NAD+ 1-oxidoreductase | H2O + 4-ammoniobutanal + NAD(+) <-> 2 H(+) + NADH(2-) + 4-aminobutanoate | intracellular | 1.2.1.-, 1.2.1.19, 1.2.1.3 | adh or MRAD2831_RS48120 | -
3-Oxopropanoate:NAD+ oxidoreductase (decarboxylating, CoA-acetylating) | CoA + 3-oxopropanoate + NAD(+) <-> NADH(2-) + CO(2) + acetyl-CoA(4-) | intracellular | 1.2.1.-, 1.2.1.18, 1.2.1.27 | MRAD2831_RS50750 or MetaCyc_GJB5_3828_MONOMER | -
malonyl-CoA carboxy-lyase (acetyl-CoA-forming) | H(+) + malonyl-CoA(5-) <-> CO(2) + acetyl-CoA(4-) | intracellular | 4.1.1.9 | MRAD2831_RS39275 | -
3-Oxopropanoate:NADP+ oxidoreductase (decarboxylating, CoA-acetylating) | CO(2) + acetyl-CoA(4-) + NADPH <-> CoA + 3-oxopropanoate + NADP(+) | intracellular | 1.2.1.-, 1.2.1.18 | MRAD2831_RS50750 | -
L-Alanine:3-oxopropanoate aminotransferase | 3-oxopropanoate + L-alanine zwitterion <-> beta-alanine zwitterion + pyruvate | intracellular | 2.6.1.18 | aptA or MetaCyc_GJB5_1085_MONOMER | -
(R)-Pantoate:beta-alanine ligase (AMP-forming) | H(+) + diphosphate(3-) + AMP + (R)-pantothenate <-> beta-alanine zwitterion + ATP + (R)-pantoate | intracellular | 6.3.2.1 | panC or MetaCyc_GJB5_4133_MONOMER | -
3-aminopropanal:NAD+ oxidoreductase | H2O + 3-ammoniopropanal + NAD(+) <-> 2 H(+) + NADH(2-) + beta-alanine zwitterion | intracellular | 1.2.1.-, 1.2.1.19, 1.2.1.3, 1.2.1.5, 1.2.1.8 | adh or MRAD2831_RS48120 | -
beta-alanine:2-oxoglutarate aminotransferase | 3-oxopropanoate + L-glutamate <-> beta-alanine zwitterion + 2-oxoglutarate | intracellular | 2.6.1.19, 2.6.1.55 | aptA | -
N-Carbamoyl-beta-alanine amidohydrolase | 2 H(+) + H2O + N-carbamoyl-beta-alaninate <-> CO(2) + beta-alanine zwitterion + NH4(+) | intracellular | 3.5.1.6 | - | -
5,6-Dihydrouracil:NADP+ oxidoreductase | H(+) + uracil + NADPH <-> NADP(+) + 5,6-dihydrouracil | intracellular | 1.3.1.1, 1.3.1.2 | - | -
5,6-Dihydrouracil amidohydrolase | H2O + 5,6-dihydrouracil <-> H(+) + N-carbamoyl-beta-alaninate | intracellular | 3.5.2.2 | hydA or MetaCyc_GJB5_3986_MONOMER | -
Propanoyl-CoA:(acceptor) 2,3-oxidoreductase | H(+) + propionyl-CoA(4-) + FAD <-> H(+) + FADH2 + acryloyl-CoA(4-) | intracellular | 1.3.8.7, 1.3.99.3 | MRAD2831_RS48160 or MRAD2831_RS54050 | -
3-Hydroxypropionyl-CoA hydro-lyase | H2O + acryloyl-CoA(4-) <-> 3-hydroxypropanoyl-CoA(4-) | intracellular | 4.2.1.116, 4.2.1.17 | MRAD2831_RS32045 or MRAD2831_RS50730 or MRAD2831_RS50740 | -

Subsystem: beta-Alanine metabolism